# Phospholipid Biosynthesis CL(10:0/18:1(9Z)/10:0/18:1(9Z)) (SMP0561264)

Organism: Pseudoflavonifractor capillosus ATCC 29799
Category: Metabolite Pathway / Metabolic
Propagated by homology from SMP0001771

## Description
Phospholipids are membrane components in E. coli. The major phospholipids of E. coli are phosphatidylethanolamine, phosphatidylglycerol, and cardiolipin. All phospholipids contain sn-glycerol-3-phosphate esterified with fatty acids at the sn-1 and sn-2 positions. The reaction starts from a glycerone phosphate (dihydroxyacetone phosphate) produced in glycolysis. The glycerone phosphate is transformed into an sn-glycerol 3-phosphate (glycerol 3 phosphate) by NADPH-driven glycerol-3-phosphate dehydrogenase. sn-Glycerol 3-phosphate is transformed to a 1-acyl-sn-glycerol 3-phosphate (lysophosphatidic acid). This can be achieved by an sn-glycerol-3-phosphate acyltransferase that interacts either with a long-chain acyl-CoA or with an acyl-[acp]. The 1-acyl-sn-glycerol 3-phosphate is transformed into a 1,2-diacyl-sn-glycerol 3-phosphate (phosphatidic acid) through a 1-acylglycerol-3-phosphate O-acyltransferase. This compound is then converted into a CPD-diacylglycerol through a CTP phosphatidate cytididyltransferase. CPD-diacylglycerol can be transformed either into an L-1-phosphatidylserine or an L-1-phosphatidylglycerol-phosphate through a phosphatidylserine synthase or a phosphatidylglycerophosphate synthase, respectively. The L-1-phosphatidylserine transforms into L-1-phosphatidylethanolamine through a phosphatidylserine decarboxylase. On the other hand, L-1-phosphatidylglycerol-phosphate gets transformed into an L-1-phosphatidyl-glycerol through a phosphatidylglycerophosphatase. These 2 products combine to produce a cardiolipin and an ethanolamine. The L-1 phosphatidyl-glycerol can also interact with cardiolipin synthase resulting in a glycerol and a cardiolipin.